# Pinene, camphor and geraniol degradation - Bradyrhizobium sp. ORS 285
KEGG pathway bro00907
Organism: Bradyrhizobium sp. ORS 285 (Prokaryotes > Bacteria > Alphaproteobacteria > Bradyrhizobium)
Genes are placed on KEGG's reference pathway by orthology. The organism may not use every step.
Class: Metabolism > Metabolism of terpenoids and polyketides

[Reactions]
- Geranoyl-CoA => 3-(4-Methylpent-3-en-1-yl)pent-2-enedioyl-CoA. ATP + Geranoyl-CoA + HCO3- <=> ADP + Orthophosphate + 3-(4-Methylpent-3-en-1-yl)pent-2-enedioyl-CoA (R03494, EC 6.4.1.5). Catalysed by geranyl-CoA carboxylase alpha subunit: BRAD285_7008; geranyl-CoA carboxylase beta subunit: Putative carboxylase (BRAD285_7009).
- 3-Hydroxy-3-(4-methylpent-3-en-1-yl)glutaryl-CoA => 7-Methyl-3-oxo-6-octenoyl-CoA. 3-Hydroxy-3-(4-methylpent-3-en-1-yl)glutaryl-CoA <=> 7-Methyl-3-oxo-6-octenoyl-CoA + Acetate (R08090, EC 4.1.3.4). Catalysed by hydroxymethylglutaryl-CoA lyase: mvaB (BRAD285_3695).
- (2E)-5-Methylhexa-2,4-dienoyl-CoA => 3-Hydroxy-5-methylhex-4-enoyl-CoA. (2E)-5-Methylhexa-2,4-dienoyl-CoA + H2O <=> 3-Hydroxy-5-methylhex-4-enoyl-CoA (R08093, EC 4.2.1.17). Catalysed by enoyl-CoA hydratase: BRAD285_4668; 3-hydroxyacyl-CoA dehydrogenase / enoyl-CoA hydratase / 3-hydroxybutyryl-CoA epimerase: BRAD285_6793.
- 3-Hydroxy-5-methylhex-4-enoyl-CoA => 5-Methyl-3-oxo-4-hexenoyl-CoA. 3-Hydroxy-5-methylhex-4-enoyl-CoA + NAD+ <=> 5-Methyl-3-oxo-4-hexenoyl-CoA + NADH + H+ (R08094, EC 1.1.1.35). Catalysed by 3-hydroxyacyl-CoA dehydrogenase / enoyl-CoA hydratase / 3-hydroxybutyryl-CoA epimerase: BRAD285_6793.
- cis-2-Methyl-5-isopropylhexa-2,5-dienoyl-CoA => 3-Hydroxy-2,6-dimethyl-5-methylene-heptanoyl-CoA. cis-2-Methyl-5-isopropylhexa-2,5-dienoyl-CoA + H2O <=> 3-Hydroxy-2,6-dimethyl-5-methylene-heptanoyl-CoA (R06411, EC 4.2.1.17). Catalysed by enoyl-CoA hydratase: BRAD285_4668; 3-hydroxyacyl-CoA dehydrogenase / enoyl-CoA hydratase / 3-hydroxybutyryl-CoA epimerase: BRAD285_6793.
- trans-2-Methyl-5-isopropylhexa-2,5-dienoyl-CoA => 3-Hydroxy-2,6-dimethyl-5-methylene-heptanoyl-CoA. trans-2-Methyl-5-isopropylhexa-2,5-dienoyl-CoA + H2O <=> 3-Hydroxy-2,6-dimethyl-5-methylene-heptanoyl-CoA (R06412, EC 4.2.1.17). Catalysed by enoyl-CoA hydratase: BRAD285_4668; 3-hydroxyacyl-CoA dehydrogenase / enoyl-CoA hydratase / 3-hydroxybutyryl-CoA epimerase: BRAD285_6793.
- Citronellyl-CoA => Geranoyl-CoA. Citronellyl-CoA + Acceptor <=> Geranoyl-CoA + Reduced acceptor (R08089, EC 1.3.99.-). Catalysed by citronellyl-CoA dehydrogenase: BRAD285_7015.
